2014_05_30_model (marichards/methanococcus): Valine, leucine and isoleucine biosynthesis
Organism: an organism or community that the file does not name
14 reactions and 12 genes.
The model file names no subsystems; reactions are grouped by the subsystem or pathway that their identifiers have in BiGG, VMH, KEGG or MetaCyc, so a group may be only a fragment of its pathway.

reaction | equation | compartment | EC | gene rule | PMID
rxn00902_c0: 3-Carboxy-3-hydroxy-4-methylpentanoate 3-methyl-2-oxobutanoate-lyase | Acetyl-CoA + H2O + 3-Methyl-2-oxobutanoate → H + CoA + 2-Isopropylmalate | cytosol | 2.3.3.13, 4.1.3.12 | mmp1063 | -
rxn02789_c0: 2-Isopropylmalate hydro-lyase | 2-Isopropylmalate ⇌ H2O + 2-Isopropylmaleate | cytosol | 4.2.1.33 | mmp136 or mmp1149 | -
rxn02811_c0: 3-Isopropylmalate hydro-lyase | 3-Isopropylmalate ⇌ H2O + 2-Isopropylmaleate | cytosol | 4.2.1.33 | mmp01149 and mmp0136 | -
rxn03437_c0: (R)-2,3-Dihydroxy-3-methylpentanoate hydro-lyase | 2_3-Dihydroxy-3-methylvalerate → H2O + 3MOP | cytosol | 4.2.1.9 | mmp0318 | -
rxn03062_c0: 3-Isopropylmalate:NAD+ oxidoreductase | NAD + 3-Isopropylmalate ⇌ H + NADH + 2-isopropyl-3-oxosuccinate | cytosol | 1.1.1.85 | mmp0539 | -
rxn01208_c0: 2-Oxo-4-methyl-3-carboxypentanoate decarboxylation | H + 2-isopropyl-3-oxosuccinate → CO2 + 4MOP | cytosol | - | - | -
rxn03435_c0: (R)-2,3-Dihydroxy-3-methylpentanoate:NADP+ oxidoreductase | NADP + 2_3-Dihydroxy-3-methylvalerate ⇌ H + NADPH + R-3-Hydroxy-3-methyl-2-oxopentanoate | cytosol | 1.1.1.86 | mmp0654 | -
rxn03436_c0: (S)-2-Aceto-2-hydroxybutanoate:NADP+ oxidoreductase (isomerizing) | 2-Aceto-2-hydroxybutanoate ⇌ R-3-Hydroxy-3-methyl-2-oxopentanoate | cytosol | 1.1.1.86, 5.4.99.3 | mmp0654 | -
rxn03068_c0: (R)-2,3-Dihydroxy-3-methylbutanoate:NADP+ oxidoreductase | NADP + 2_3-Dihydroxy-isovalerate ⇌ H + NADPH + 2-Oxo-3-hydroxyisovalerate | cytosol | 1.1.1.86 | mmp0654 | -
rxn05109_c0: Citramalate_synthase | Acetyl-CoA + H2O + Pyruvate → H + CoA + Citramalate | cytosol | 2.3.1.182 | mmp1018 | -
rxn02749_c0: (R)-2-Methylmalate hydro-lyase | Citramalate ⇌ H2O + Citraconate | cytosol | 4.2.1.35 | mmp1149 | -
rxn02751_c0: Isopropylmalate_isomerase | H2O + Citraconate ⇌ D-erythro-3-methylmalate | cytosol | - | mmp1480 | -
rxn00735_c0: Methylmalate_dehydrogenase | NAD + D-erythro-3-methylmalate ⇌ CO2 + NADH + 2-Oxobutyrate | cytosol | 1.1.1.85 | mmp0539 | -
rxn08043_c0: 2-aceto-2-hydroxybutanoate synthase | H + Pyruvate + 2-Oxobutyrate → CO2 + 2-Aceto-2-hydroxybutanoate | cytosol | 2.2.1.6 | mmp0650 or mmp0651 | -

Genes: mmp1063, mmp0318, mmp0539, mmp0654, mmp136, mmp1149, mmp01149, mmp0136, mmp1018, mmp1480, mmp0650, mmp0651